myo-inositol biosynthesis in Turicimonas muris
Subsystem of YL45 (AGStecher/OMM12-Resource), a genome-scale metabolic model of Turicimonas muris. It holds 7 reactions and 1 gene.

1. 1D-myo-Inositol 1-phosphate phosphohydrolase (rxn00881_c0), EC 3.1.3.25
   H2O + Inositol 1-phosphate -> Phosphate + L-Inositol  (cytosol)
   Genes: QQQ96700_1
   KEGG R01185; MetaNetX MNXR101570

2. 1D-myo-Inositol 4-phosphate phosphohydrolase (rxn00882_c0), EC 3.1.3.25
   H2O + Inositol 4-phosphate -> Phosphate + L-Inositol  (cytosol)
   Genes: QQQ96700_1
   KEGG R01186; MetaNetX MNXR101579

3. 1D-myo-Inositol 3-phosphate phosphohydrolase (rxn00883_c0), EC 3.1.3.25
   H2O + Inositol 3-phosphate -> Phosphate + L-Inositol  (cytosol)
   Genes: QQQ96700_1
   KEGG R01187; MetaNetX MNXR101574

4. myo-inositol-phosphate phosphohydrolase (rxn07243_c0), EC 3.1.3.25
   H2O + myo-Inositol phosphate -> Phosphate + L-Inositol  (cytosol)
   Genes: QQQ96700_1
   KEGG R07343; MetaNetX MNXR111006

5. RXN-10953 (rxn21253_c0), EC 3.1.3.25
   H2O + L-myo-Inositol 5-phosphate -> Phosphate + H+ + L-Inositol  (cytosol)
   Genes: QQQ96700_1

6. RXN-10949 (rxn21254_c0), EC 3.1.3.25
   H2O + (1R,2R,3R,4R,5R,6S)-2,3,4,5,6-pentahydroxycyclohexyl phosphate -> Phosphate + L-Inositol  (cytosol)
   Genes: QQQ96700_1

7. myo-Inositol Synthesis (rxn33927_c0), EC 3.1.3.25
   H2O + D-glucose-6-phosphate -> Phosphate + L-Inositol  (cytosol)
   Genes: QQQ96700_1